Lipopolysaccharide biosynthesis in Acidaminococcus sp. Marseille-P4266 (metagenomic species pangenome msp_0649)
Subsystem of Gut microbiome atlas model msp_0649, a genome-scale metabolic model of Acidaminococcus sp. Marseille-P4266 (metagenomic species pangenome msp_0649). It holds 15 reactions.
The model file names no subsystems; reactions are grouped by the subsystem or pathway that their identifiers have in BiGG, VMH, KEGG or MetaCyc, so a group may be only a fragment of its pathway.

- H2O + Phosphoenolpyruvate + D-Arabinose5-phosphate => Phosphate + H+ + 3-Deoxy-D-manno-octulosonate8-phosphate in the cytosol. 2-Dehydro-3-deoxy-D-octonate-8-phosphate (EC 2.5.1.55, 4.1.2.16), no gene assigned.
- CTP + KDO => PPi + CMP-KDO in the cytosol. CTP:3-deoxy-D-manno-octulosonate cytidylyltransferase (EC 2.7.7.38), no gene assigned.
- CMP-KDO + Lipid IV(A) <=> CMP + KDO-lipid IV(A) in the cytosol. 3-deoxy-D-manno-octulosonic acid transferase (EC 2.-.-.-), no gene assigned.
- CMP-KDO + KDO-lipid IV(A) <=> CMP + kdo2-lipid iva in the cytosol. 3-deoxy-D-manno-octulosonic acid transferase (EC 2.-.-.-), no gene assigned.
- kdo2-lipid iva + Dodecanoyl-ACP => Lauroyl-KDO2-lipid IV(A) + ACP in the cytosol. Endotoxin Synthesis (lauroyl transferase) (EC 2.3.1.-), no gene assigned.
- Sedoheptulose7-phosphate <=> D-Glycero-D-manno-heptose7-phosphate in the cytosol. sedoheptulose 7-phosphate isomerase (EC 5.-.-.-), no gene assigned.
- ATP + D-Glycero-D-manno-heptose7-phosphate => ADP + D-Glycero-D-manno-heptose1-7-bisphosphate in the cytosol. D-glycero-D-manno-heptose 7-phosphate kinase (EC 2.7.-.-, 2.7.1.-), no gene assigned.
- H2O + D-Glycero-D-manno-heptose1-7-bisphosphate => Phosphate + H+ + D-Glycero-D-manno-heptose1-phosphate in the cytosol. D-glycero-D-manno-heptose 1,7-bisphosphate phosphatase (EC 3.1.-.-), no gene assigned.
- ATP + D-Glycero-D-manno-heptose1-phosphate <=> PPi + ADP-D-glycero-D-manno-heptose in the cytosol. D-glycero-D-manno-hepose 1-phosphate adenyltransferase (EC 2.7.-.-, 2.7.7.-), no gene assigned.
- ADP-D-glycero-D-manno-heptose <=> ADP-L-glycero-D-manno-heptose in the cytosol. ADP-D-glycero-D-manno-heptose 6-epimerase (EC 5.1.3.20), no gene assigned.
- UDP-N-acetylglucosamine + HMA => UDP-3-O-(beta-hydroxymyristoyl)-N-acetylglucosamine + ACP in the cytosol. (R)-3-Hydroxytetradecanoly-[acyl-carrier-protein]:UDP-N-acetyl- (EC 2.3.1.129), no gene assigned.
- H2O + UDP-3-O-(beta-hydroxymyristoyl)-N-acetylglucosamine => Acetate + UDP-3-O-(beta-hydroxymyristoyl)-D-glucosamine in the cytosol. UDP-3-O-acetylglucosamine deacetylase (EC 3.5.1.-), no gene assigned.
- UDP-3-O-(beta-hydroxymyristoyl)-D-glucosamine + HMA => H+ + UDP-2,3-bis(3-hydroxytetradecanoyl)glucosamine + ACP in the cytosol. UDP-3-O-(3-hydroxymyristoyl)glucosamine acyltransferase (EC 2.3.1.-), no gene assigned.
- UDP-2,3-bis(3-hydroxytetradecanoyl)glucosamine + Lipid X <=> UDP + Lipid A disaccharide in the cytosol. UDP-2,3-bis(3-hydroxytetradecanoyl)-beta-D-glucosamine:2,3-bis-(3- (EC 2.4.1.182), no gene assigned.
- ATP + Lipid A disaccharide => ADP + Lipid IV(A) in the cytosol. ATP:2,3,2',3'-tetrakis(3-hydroxytetradecanoyl)-D-glucosaminyl-beta- (EC 2.7.1.130), no gene assigned.